Starch and sucrose metabolism in Mycobacterium abscessus 3A 0119 R
Subsystem of AGORA2 Mycobacterium abscessus 3A 0119 R, a genome-scale metabolic model of Mycobacterium abscessus 3A 0119 R, version 2.01. It holds 4 reactions and 5 genes.
Reactions are grouped by the subsystem they have in other AGORA2 strains.

1. glycogen phosphorylase (GLCP)
   Glycogen + phosphate => D-Glucose 1-phosphate  (cytoplasm)
   Genes: HJ97_RS18540 or HJ97_RS16635
   MetaNetX MNXR93939

2. Alpha-Glucosidase (MALT), EC 3.2.1.20
   H2O + Maltose => 2 D-glucose  (cytoplasm)
   Genes: HJ97_RS17680
   KEGG R00028; MetaNetX MNXR101350

3. alpha,alpha-trehalose-phosphate synthase (UDP-forming) (TRE6PS), EC 2.4.1.15
   D-Glucose 6-phosphate + UDPglucose => H+ + alpha,alpha-Trehalose 6-phosphate + UDP  (cytoplasm)
   Genes: HJ97_RS04450
   MetaNetX MNXR69996

4. trehalose-phosphatase (TRE6PP), EC 3.1.3.12
   H2O + alpha,alpha-Trehalose 6-phosphate => phosphate + Trehalose  (cytoplasm)
   Genes: HJ97_RS22590
   MetaNetX MNXR5121